One subsystem of AGORA2 Escherichia coli DEC4D, a genome-scale metabolic model of Escherichia coli DEC4D, version 2.01: 5 reactions and 6 genes.

1. 6-phospho-3-hexuloisomerase, EC 5.3.1.27
   D-arabino-6-Phospho-hex-3-ulose <-> D-Fructose 6-phosphate  (cytosol)
   Genes: WP_001149589.1 or BC60_RS05020
   MetaNetX MNXR85335

2. alpha,beta-Dihydroxyethyl-TPP:formaldehyde glycolaldehydetransferase
   alpha,beta-Dihydroxyethyl-ThDP + formaldehyde <-> glycerone + proton + Thiamine diphosphate  (cytosol)
   Genes: WP_000006821.1

3. D-Xylulose-5-phosphate:formaldehyde glycolaldehydetransferase
   formaldehyde + D-xylulose 5-phosphate(2-) <-> glycerone + Glyceraldehyde 3-phosphate  (cytosol)
   Genes: WP_000006821.1

4. formaldehyde dehydrogenase, EC 1.1.1, 1.1.1.284
   hydroxymethylglutathione + Nicotinamide adenine dinucleotide <-> S-formylglutathionate(1-) + proton + Nicotinamide adenine dinucleotide - reduced  (cytosol)
   Genes: WP_000842102.1 or BC60_RS23185
   MetaNetX MNXR2062

5. S-(hydroxymethyl)glutathione:NADP+ oxidoreductase, EC 1.1.1.284
   S-(hydroxymethyl)glutathione(1-) + Nicotinamide adenine dinucleotide phosphate <-> S-formylglutathionate(1-) + proton + Nicotinamide adenine dinucleotide phosphate - reduced  (cytosol)
   Genes: WP_000646142.1 or (BC60_RS23185 or WP_000842102.1)
   MetaNetX MNXR8605

Genes: WP_001149589.1, BC60_RS05020, WP_000006821.1, WP_000842102.1, BC60_RS23185, WP_000646142.1

Subsystem: Methane metabolism